A KEGG organism pathway
Organism: Serratia plymuthica S13 (Prokaryotes > Bacteria > Enterobacteria > Serratia)
Derived from the reference map by orthology, which does not show that the pathway is active here.

Reaction sequence 1 (genes listed for only part of it):
1. GTP => Formamidopyrimidine nucleoside triphosphate. GTP + H2O <=> Formamidopyrimidine nucleoside triphosphate (R00428, EC 3.5.4.16). Catalysed by GTP cyclohydrolase IA: M621_07935; GTP cyclohydrolase IB: M621_13540.
2. Formamidopyrimidine nucleoside triphosphate => 2,5-Diaminopyrimidine nucleoside triphosphate. Formamidopyrimidine nucleoside triphosphate + H2O <=> 2,5-Diaminopyrimidine nucleoside triphosphate + Formate (R05046, EC 3.5.4.16). Catalysed by GTP cyclohydrolase IA: M621_07935; GTP cyclohydrolase IB: M621_13540.
3. 2,5-Diaminopyrimidine nucleoside triphosphate <=> 2,5-Diamino-6-(5'-triphosphoryl-3',4'-trihydroxy-2'-oxopentyl)-amino-4-oxopyrimidine (R05048, EC 3.5.4.16). Catalysed by GTP cyclohydrolase IA: M621_07935; GTP cyclohydrolase IB: M621_13540.
4. 2,5-Diamino-6-(5'-triphosphoryl-3',4'-trihydroxy-2'-oxopentyl)-amino-4-oxopyrimidine => 7,8-Dihydroneopterin 3'-triphosphate. 7,8-Dihydroneopterin 3'-triphosphate + H2O <=> 2,5-Diamino-6-(5'-triphosphoryl-3',4'-trihydroxy-2'-oxopentyl)-amino-4-oxopyrimidine (R04639, EC 3.5.4.16). Catalysed by GTP cyclohydrolase IA: M621_07935; GTP cyclohydrolase IB: M621_13540.
5. 7,8-Dihydroneopterin 3'-triphosphate => Dihydroneopterin phosphate. 7,8-Dihydroneopterin 3'-triphosphate + H2O <=> Dihydroneopterin phosphate + Diphosphate (R04638, EC 3.6.1.67). Catalysed by dihydroneopterin triphosphate diphosphatase: nudB (M621_14300).
6. Dihydroneopterin phosphate => 7,8-Dihydroneopterin. Reaction R04621. No gene is listed for this step.
- Alternative to steps 5-6: 7,8-Dihydroneopterin 3'-triphosphate => 7,8-Dihydroneopterin. 7,8-Dihydroneopterin 3'-triphosphate + 3 H2O <=> 7,8-Dihydroneopterin + 3 Orthophosphate (R04620, EC 3.1.3.1). Catalysed by alkaline phosphatase: M621_07800, M621_22315.
7. 7,8-Dihydroneopterin => 6-(Hydroxymethyl)-7,8-dihydropterin. 7,8-Dihydroneopterin <=> Glycolaldehyde + 6-(Hydroxymethyl)-7,8-dihydropterin (R03504, EC 4.1.2.25). Catalysed by 7,8-dihydroneopterin aldolase/epimerase/oxygenase: folB (M621_22365).
8. 6-(Hydroxymethyl)-7,8-dihydropterin => 6-Hydroxymethyl-7,8-dihydropterin diphosphate. ATP + 6-(Hydroxymethyl)-7,8-dihydropterin <=> AMP + 6-Hydroxymethyl-7,8-dihydropterin diphosphate (R03503, EC 2.7.6.3). Catalysed by 2-amino-4-hydroxy-6-hydroxymethyldihydropteridine diphosphokinase: M621_21165.
9. From the product of step 7: 6-(Hydroxymethyl)-7,8-dihydropterin => Dihydropteroate. 6-(Hydroxymethyl)-7,8-dihydropterin + 4-Aminobenzoate <=> Dihydropteroate + H2O (R03066, EC 2.5.1.15). Catalysed by dihydropteroate synthase: folP (M621_01825).
10. From the product of step 8: 6-Hydroxymethyl-7,8-dihydropterin diphosphate => Dihydropteroate. 6-Hydroxymethyl-7,8-dihydropterin diphosphate + 4-Aminobenzoate <=> Diphosphate + Dihydropteroate (R03067, EC 2.5.1.15). Catalysed by dihydropteroate synthase: folP.
11. Dihydropteroate => Dihydrofolate. ATP + Dihydropteroate + L-Glutamate <=> ADP + Orthophosphate + Dihydrofolate (R02237, EC 6.3.2.12, 6.3.2.17). Catalysed by dihydrofolate synthase / folylpolyglutamate synthase: M621_17660.
12. Dihydrofolate <=> Tetrahydrofolate. Tetrahydrofolate + NAD+ <=> Dihydrofolate + NADH + H+ (R00936, EC 1.5.1.3). Catalysed by dihydrofolate reductase: folA (M621_03090); dihydromonapterin reductase / dihydrofolate reductase: M621_13335. Alternatively: Tetrahydrofolate + NADP+ <=> Dihydrofolate + NADPH + H+ (R00939, EC 1.5.1.3). Catalysed by dihydrofolate reductase: folA; dihydromonapterin reductase / dihydrofolate reductase: M621_13335.

Reaction sequence 2:
1. GTP => Formamidopyrimidine nucleoside triphosphate. Reaction R00428 (M621_07935, M621_13540), as in step 1 of reaction sequence 1.
2. Formamidopyrimidine nucleoside triphosphate => 2,5-Diaminopyrimidine nucleoside triphosphate. Reaction R05046 (M621_07935, M621_13540), as in step 2 of reaction sequence 1.
3. 2,5-Diaminopyrimidine nucleoside triphosphate => 2,5-Diamino-6-(5'-triphosphoryl-3',4'-trihydroxy-2'-oxopentyl)-amino-4-oxopyrimidine. Reaction R05048 (M621_07935, M621_13540), as in step 3 of reaction sequence 1.
4. 2,5-Diamino-6-(5'-triphosphoryl-3',4'-trihydroxy-2'-oxopentyl)-amino-4-oxopyrimidine => 7,8-Dihydroneopterin 3'-triphosphate. Reaction R04639 (M621_07935, M621_13540), as in step 4 of reaction sequence 1.
5. 7,8-Dihydroneopterin 3'-triphosphate => 6-Carboxy-5,6,7,8-tetrahydropterin. 7,8-Dihydroneopterin 3'-triphosphate + H2O <=> 6-Carboxy-5,6,7,8-tetrahydropterin + Acetaldehyde + Triphosphate (R09959, EC 4.1.2.50). Catalysed by 6-pyruvoyltetrahydropterin/6-carboxytetrahydropterin synthase: M621_03545.
6. 6-Carboxy-5,6,7,8-tetrahydropterin => 7-Carboxy-7-carbaguanine. 6-Carboxy-5,6,7,8-tetrahydropterin <=> 7-Carboxy-7-carbaguanine + Ammonia (R10002, EC 4.3.99.3). Catalysed by 7-carboxy-7-deazaguanine synthase: M621_03540.
7. 7-Carboxy-7-carbaguanine => 7-Cyano-7-carbaguanine. 2 ATP + Ammonia + 7-Carboxy-7-carbaguanine <=> 2 AMP + 2 Diphosphate + 7-Cyano-7-carbaguanine (R09978, EC 6.3.4.20). Catalysed by 7-cyano-7-deazaguanine synthase: M621_05145.
8. 7-Cyano-7-carbaguanine => 7-Aminomethyl-7-carbaguanine. 7-Aminomethyl-7-carbaguanine + 2 NADP+ <=> 7-Cyano-7-carbaguanine + 2 NADPH + 2 H+ (R07605, EC 1.7.1.13). Catalysed by 7-cyano-7-deazaguanine reductase: queF (M621_20225), queF (M621_22010).

Reaction sequence 3:
1. GTP => (8S)-3',8-Cyclo-7,8-dihydroguanosine 5'-triphosphate. GTP + S-Adenosyl-L-methionine + Reduced acceptor <=> (8S)-3',8-Cyclo-7,8-dihydroguanosine 5'-triphosphate + 5'-Deoxyadenosine + L-Methionine + Acceptor (R09394, EC 4.1.99.22). Catalysed by GTP 3',8-cyclase: moaA (M621_06645), moaA (M621_18665).
2. (8S)-3',8-Cyclo-7,8-dihydroguanosine 5'-triphosphate => Precursor Z. (8S)-3',8-Cyclo-7,8-dihydroguanosine 5'-triphosphate + H2O <=> Precursor Z + Diphosphate (R11372, EC 4.6.1.17). Catalysed by cyclic pyranopterin monophosphate synthase: moaC (M621_06655).
3. Precursor Z => Molybdopterin. Precursor Z + 2 Thiocarboxy-[sulfur-carrier protein] <=> Molybdopterin + 2 Sulfur-carrier protein (R09395, EC 2.8.1.12). Catalysed by molybdopterin synthase catalytic subunit: moaE (M621_06665), moaE (M621_18655).
4. Molybdopterin => Adenylated molybdopterin. ATP + Molybdopterin <=> Diphosphate + Adenylated molybdopterin (R09726, EC 2.7.7.75). Catalysed by molybdopterin adenylyltransferase: M621_06650; molybdopterin adenylyltransferase: mogA (M621_02965).
5. Adenylated molybdopterin => Molybdoenzyme molybdenum cofactor. Adenylated molybdopterin + Molybdate <=> Molybdoenzyme molybdenum cofactor + AMP + H2O (R09735, EC 2.10.1.1). Catalysed by molybdopterin molybdotransferase: M621_07870.

Further reactions:
- GTP => 2,5-Diamino-6-(5-phospho-D-ribosylamino)pyrimidin-4(3H)-one. GTP + 4 H2O <=> Formate + 2,5-Diamino-6-(5-phospho-D-ribosylamino)pyrimidin-4(3H)-one + 2 Orthophosphate (R00425, EC 3.5.4.25). Catalysed by GTP cyclohydrolase II: ribA (M621_13655).
- 7,8-Dihydroneopterin 3'-triphosphate => 6-Pyruvoyltetrahydropterin. 7,8-Dihydroneopterin 3'-triphosphate <=> 6-Pyruvoyltetrahydropterin + Triphosphate (R04286, EC 4.2.3.12). Catalysed by 6-pyruvoyltetrahydropterin/6-carboxytetrahydropterin synthase: M621_03545.
- 7,8-Dihydroneopterin 3'-triphosphate <=> 7,8-Dihydromonapterin 3'-triphosphate (R11082, EC 5.1.99.7). Catalysed by D-erythro-7,8-dihydroneopterin triphosphate epimerase: folX (M621_17610).
- 7,8-Dihydroneopterin => 7,8-Dihydroxanthopterin. 7,8-Dihydroneopterin + Oxygen <=> 7,8-Dihydroxanthopterin + Formate + Glycolaldehyde (R11037, EC 1.13.11.81). Catalysed by 7,8-dihydroneopterin aldolase/epimerase/oxygenase: folB.
- 7,8-Dihydroneopterin <=> 7,8-Dihydromonapterin (R11073, EC 5.1.99.8). Catalysed by 7,8-dihydroneopterin aldolase/epimerase/oxygenase: folB.
- 7,8-Dihydromonapterin => 5,6,7,8-Tetrahydromonapterin. 5,6,7,8-Tetrahydromonapterin + NADP+ <=> 7,8-Dihydromonapterin + NADPH + H+ (R11019, EC 1.5.1.50). Catalysed by dihydromonapterin reductase / dihydrofolate reductase: M621_13335.
- Dihydrofolate <=> Folate. Dihydrofolate + NAD+ <=> Folate + NADH + H+ (R02235, EC 1.5.1.3). Catalysed by dihydrofolate reductase: folA.
- Folate => Tetrahydrofolate. Tetrahydrofolate + 2 NAD+ <=> Folate + 2 NADH + 2 H+ (R00937, EC 1.5.1.3). Catalysed by dihydrofolate reductase: folA.
- Tetrahydrofolate <=> THF-L-glutamate. ATP + Tetrahydrofolate + L-Glutamate <=> ADP + Orthophosphate + THF-L-glutamate (R00942, EC 6.3.2.17). Catalysed by dihydrofolate synthase / folylpolyglutamate synthase: M621_17660.
- Folate => Tetrahydrofolate. Tetrahydrofolate + 2 NADP+ <=> Folate + 2 NADPH + 2 H+ (R00940, EC 1.5.1.3). Catalysed by dihydrofolate reductase: folA.
- Dihydrofolate <=> Folate. Dihydrofolate + NADP+ <=> Folate + NADPH + H+ (R02236, EC 1.5.1.3). Catalysed by dihydrofolate reductase: folA.
- 7,8-Dihydrobiopterin => Tetrahydrobiopterin. Tetrahydrobiopterin + NADP+ <=> 7,8-Dihydrobiopterin + NADPH + H+ (R11765, EC 1.5.1.3). Catalysed by dihydrofolate reductase: folA.
- Molybdoenzyme molybdenum cofactor => Guanylyl molybdenum cofactor. Molybdoenzyme molybdenum cofactor + GTP <=> Guanylyl molybdenum cofactor + Diphosphate (R11581, EC 2.7.7.77). Catalysed by molybdenum cofactor guanylyltransferase: mobA (M621_25415).
- Molybdoenzyme molybdenum cofactor => Cytidylyl molybdenum cofactor. Molybdoenzyme molybdenum cofactor + CTP <=> Cytidylyl molybdenum cofactor + Diphosphate (R11582, EC 2.7.7.76). Catalysed by molybdenum cofactor cytidylyltransferase: M621_21305.
- Chorismate => 4-Amino-4-deoxychorismate. Chorismate + L-Glutamine <=> 4-Amino-4-deoxychorismate + L-Glutamate (R01716, EC 2.6.1.85). Catalysed by para-aminobenzoate synthetase component II: M621_23890; para-aminobenzoate synthetase component I: pabB (M621_14450).
- 4-Amino-4-deoxychorismate => 4-Aminobenzoate. 4-Amino-4-deoxychorismate <=> 4-Aminobenzoate + Pyruvate (R05553, EC 4.1.3.38). Catalysed by 4-amino-4-deoxychorismate lyase: M621_09605.
- THF-polyglutamate <=> THF-polyglutamate. ATP + THF-polyglutamate(n) + L-Glutamate <=> ADP + Orthophosphate + THF-polyglutamate(n+1) (R04241, EC 6.3.2.17). Catalysed by dihydrofolate synthase / folylpolyglutamate synthase: M621_17660.

This pathway is Folate biosynthesis - Serratia plymuthica S13.
KEGG pathway sry00790
Class: Metabolism > Metabolism of cofactors and vitamins

Modules complete in this genome:
- Tetrahydrofolate biosynthesis, GTP => THF (M00126)
- Molybdenum cofactor biosynthesis, GTP => molybdenum cofactor (M00880)
- PreQ1 biosynthesis, GTP => 7-Aminomethyl-7-deazaguanine (M00988)
